One subsystem of 333849.47 (emmamglass/PATHGENN), a genome-scale metabolic model of Enterococcus faecium DO: 9 reactions and 13 genes.
The model file names no subsystems; reactions are grouped by the subsystem or pathway that their identifiers have in BiGG, VMH, KEGG or MetaCyc, so a group may be only a fragment of its pathway.
Gene identifiers with a prefix, such as mdv:C5Q96_00430, appear to be sequence matches in KEGG and can belong to other species.

- Phenylpyruvate + L-Glutamate <-> L-Phenylalanine + 2-Oxoglutarate in the cytosol. Phenylalanine Transaminase (EC 2.6.1.1, 2.6.1.5, 2.6.1.57), encoded by mdv:C5Q96_00430 or thq:T2812B_07765.
- Oxopent-4-enoate + H2O <-> 4-Hydroxy-2-oxovalerate in the cytosol. 2-oxopent-4-enoate hydratase (EC 4.2.1.80), encoded by ebw:BWG_0239.
- NAD + CoA + Acetaldehyde <-> NADH + Acetyl-CoA + H+ in the cytosol. Acetaldehyde Dehydrogenase (Acetylating) (EC 1.2.1.10), encoded by efc:EFAU004_00239.
- (3S)-3-Hydroxyadipyl-CoA <-> 5-Carboxy-2-pentenoyl-CoA + H2O in the cytosol. 2,3-Dehydroadipyl-Coa Hydratase (EC 4.2.1.17), encoded by dex:HWD60_13890.
- Hippurate + H2O <-> Benzoate + Glycine in the cytosol. N-Benzoylglycine amidohydrolase (EC 3.5.1.32), encoded by pphr:APZ00_02125.
- 2-Phenylacetamide + H2O + H+ <-> NH3 + PACT in the cytosol. 2-phenylacetamide amidohydrolase (EC 3.5.1.4), encoded by lagg:B0E33_10030 or vei:Veis_0353 or efc:EFAU004_00894.
- PACT + ATP + CoA -> Phenylacetyl-CoA + PPi + AMP + 2 H+ in the cytosol. Phenylacetate-Coa Ligase (EC 6.2.1.30), encoded by dba:Dbac_1405 or dov:DSCO28_35770.
- NADPH + O2 + H+ + Phenylacetyl-CoA -> 2-(1,2-Epoxy-1,2-dihydrophenyl)acetyl-CoA + H2O + NADP in the cytosol. Phenylacetyl-Coa:Oxygen Oxidoreductase (1,2-Epoxidizing) (EC 1.14.13.149), encoded by pof:GS400_12190.
- Caffeoyl-CoA + S-Adenosyl-L-methionine <-> Feruloyl-CoA + S-Adenosyl-homocysteine + H+ in the cytosol. Caffeoyl-CoA O-methyltransferase (EC 2.1.1.104), encoded by bce:BC4378.

Genes: mdv:C5Q96_00430, thq:T2812B_07765, ebw:BWG_0239, efc:EFAU004_00239, dba:Dbac_1405, dov:DSCO28_35770, dex:HWD60_13890, pphr:APZ00_02125, pof:GS400_12190, lagg:B0E33_10030, vei:Veis_0353, efc:EFAU004_00894, bce:BC4378

Subsystem: Phenylalanine metabolism